Path2Models BMID000000140581: Reactions with no subsystem (part 2 of 5)
Organism: Rhodopseudomonas palustris (strain BisB18)
736 reactions and 662 genes.

reaction | equation | compartment | EC | gene rule | PMID
MNXR61742_i | protein polypeptide chain ⇌ a peptide | intracellular | 3.4.11.15, 3.4.11.20, 3.4.11.21, 3.4.11.3, 3.4.11.6, 3.4.18.1, 3.4.21.-, 3.4.21.1, 3.4.21.10, 3.4.21.100, 3.4.21.102, 3.4.21.103, 3.4.21.106, 3.4.21.107, 3.4.21.108, 3.4.21.109, 3.4.21.112, 3.4.21.117, 3.4.21.118, 3.4.21.12, 3.4.21.19, 3.4.21.2, 3.4.21.20, 3.4.21.25, 3.4.21.26, 3.4.21.3, 3.4.21.34, 3.4.21.35, 3.4.21.36, 3.4.21.37, 3.4.21.39, 3.4.21.4, 3.4.21.48, 3.4.21.49, 3.4.21.50, 3.4.21.53, 3.4.21.57, 3.4.21.59, 3.4.21.61, 3.4.21.62, 3.4.21.63, 3.4.21.64, 3.4.21.65, 3.4.21.66, 3.4.21.67, 3.4.21.70, 3.4.21.71, 3.4.21.76, 3.4.21.78, 3.4.21.79, 3.4.21.80, 3.4.21.81, 3.4.21.82, 3.4.21.90, 3.4.21.91, 3.4.21.92, 3.4.21.93, 3.4.21.94, 3.4.21.96, 3.4.21.97, 3.4.21.99, 3.4.22.1, 3.4.22.10, 3.4.22.15, 3.4.22.16, 3.4.22.2, 3.4.22.25, 3.4.22.27, 3.4.22.3, 3.4.22.30, 3.4.22.31, 3.4.22.32, 3.4.22.33, 3.4.22.34, 3.4.22.35, 3.4.22.37, 3.4.22.38, 3.4.22.39, 3.4.22.41, 3.4.22.42, 3.4.22.43, 3.4.22.44, 3.4.22.46, 3.4.22.47, 3.4.22.48, 3.4.22.50, 3.4.22.51, 3.4.22.52, 3.4.22.6, 3.4.22.67, 3.4.22.7, 3.4.22.8, 3.4.23.1, 3.4.23.12, 3.4.23.16, 3.4.23.18, 3.4.23.19, 3.4.23.2, 3.4.23.20, 3.4.23.21, 3.4.23.22, 3.4.23.23, 3.4.23.24, 3.4.23.25, 3.4.23.26, 3.4.23.28, 3.4.23.29, 3.4.23.3, 3.4.23.30, 3.4.23.31, 3.4.23.32, 3.4.23.34, 3.4.23.40, 3.4.23.41, 3.4.23.42, 3.4.23.44, 3.4.23.47, 3.4.23.49, 3.4.23.5, 3.4.24.1, 3.4.24.11, 3.4.24.12, 3.4.24.15, 3.4.24.17, 3.4.24.18, 3.4.24.20, 3.4.24.21, 3.4.24.22, 3.4.24.23, 3.4.24.24, 3.4.24.25, 3.4.24.26, 3.4.24.27, 3.4.24.28, 3.4.24.29, 3.4.24.30, 3.4.24.31, 3.4.24.33, 3.4.24.34, 3.4.24.35, 3.4.24.36, 3.4.24.37, 3.4.24.38, 3.4.24.39, 3.4.24.40, 3.4.24.41, 3.4.24.42, 3.4.24.43, 3.4.24.44, 3.4.24.45, 3.4.24.46, 3.4.24.47, 3.4.24.48, 3.4.24.49, 3.4.24.50, 3.4.24.51, 3.4.24.52, 3.4.24.53, 3.4.24.54, 3.4.24.6, 3.4.24.60, 3.4.24.61, 3.4.24.62, 3.4.24.63, 3.4.24.65, 3.4.24.66, 3.4.24.67, 3.4.24.69, 3.4.24.72, 3.4.24.73, 3.4.24.74, 3.4.24.78, 3.4.24.81, 3.4.24.83, 3.4.24.85, 3.4.25.1, 5.3.4.1 | MetaCyc_GH3E_2421_MONOMER or MetaCyc_GH3E_2419_MONOMER or MetaCyc_GH3E_170_MONOMER | -
MNXR61958_i | 5-L-glutamyl amino acid + a peptide ⇌ a (5-L-glutamyl)-L-peptide + an L-amino acid | intracellular | 2.3.2.2 | MetaCyc_GH3E_21_MONOMER or MetaCyc_GH3E_1372_MONOMER or MetaCyc_GH3E_3003_MONOMER | -
MNXR61746_i | H2O + tripeptide ⇌ an L-amino acid + dipeptide | intracellular | 3.4.11.4 | MetaCyc_GH3E_2424_MONOMER | -
MNXR61739_i | H2O + a peptide ⇌ an L-amino acid + a peptide | intracellular | 3.4.11.1, 3.4.11.14, 3.4.11.16, 3.4.11.9, 3.4.16.5, 3.4.17.1, 3.4.17.18, 3.4.17.19 | MetaCyc_GH3E_2340_MONOMER or MetaCyc_GH3E_3772_MONOMER | -
MNXR16285_i: N-carbamoyl-L-amino acid amidohydrolase | CO(2) + NH4(+) + an L-amino acid ⇌ N-carbamoyl-L-amino acid + H2O | intracellular | 3.5.1.87 | MetaCyc_GH3E_1691_MONOMER | -
MNXR61806_i | H2O + peptidoglycan ⇌ N-acetylmuramate + a peptide | intracellular | 3.4.24.32, 3.5.1.28 | MetaCyc_GH3E_2889_MONOMER | -
MNXR61747_i | L-proline + a peptide ⇌ a L-prolyl peptide + H2O | intracellular | 3.4.11.5 | MetaCyc_GH3E_3720_MONOMER | -
MNXR61744_i | H2O + a protein with N-terminal methionine ⇌ L-methionine zwitterion + a peptide | intracellular | 3.4.11.18 | MetaCyc_GH3E_586_MONOMER | -
MNXR24120_i | 2 H(+) + an epoxyqueuosine34 in tRNA + adenine + L-methionine zwitterion ⇌ a 7-aminomethyl-7-deazaguanosine34 in tRNA + S-adenosyl-L-methionine | intracellular | 2.4.99.17 | MetaCyc_GH3E_2623_MONOMER | -
MNXR63854_i | 7-ammoniomethyl-7-deazaguanine + a guanine34 in tRNA ⇌ a 7-aminomethyl-7-deazaguanosine34 in tRNA + guanine | intracellular | 2.4.2.29 | MetaCyc_GH3E_2624_MONOMER | -
MNXR62085_i | H(+) + queuine + a guanine34 in tRNA ⇌ guanine + queuosine at position 34 of a tRNA | intracellular | 2.4.2.29 | MetaCyc_GH3E_2624_MONOMER | -
MNXR49556_i | an epoxyqueuosine34 in tRNA ⇌ queuosine at position 34 of a tRNA | intracellular | - | MetaCyc_GH3E_447_MONOMER | -
MNXR32316_i | H(+) + S-adenosyl-L-homocysteine + acetate + precorrin-6A ⇌ precorrin-5(8-) + S-adenosyl-L-methionine + H2O | intracellular | 2.1.1.152 | MetaCyc_GH3E_1920_MONOMER | -
MNXR4115_i | H(+) + precorrin-3A(7-) + S-adenosyl-L-homocysteine ⇌ S-adenosyl-L-methionine + precorrin-2(7-) | intracellular | 2.1.1.130 | MetaCyc_GH3E_1910_MONOMER | -
MNXR6043_i | S-adenosyl-L-homocysteine + precorrin-2(7-) ⇌ S-adenosyl-L-methionine + precorrin-1(8-) | intracellular | 2.1.1.107 | MetaCyc_GH3E_1903_MONOMER | -
MNXR5475_i: S-adenosyl-L-methionine:uroporphyrinogen-III C-methyltransferase | H(+) + S-adenosyl-L-homocysteine + precorrin-1(8-) ⇌ S-adenosyl-L-methionine + uroporphyrinogen III(8-) | intracellular | 2.1.1.107 | MetaCyc_GH3E_1903_MONOMER | -
MNXR37816_i | H(+) + S-adenosyl-L-methionine + cobalt-precorrin-3 ⇌ S-adenosyl-L-homocysteine + cobalt-precorrin-4 | intracellular | 2.1.1.131 | MetaCyc_GH3E_1909_MONOMER | -
MNXR37817_i | S-adenosyl-L-homocysteine + cobalt-precorrin-5A ⇌ S-adenosyl-L-methionine + cobalt-precorrin-4 | intracellular | 2.1.1.133 | MetaCyc_GH3E_1905_MONOMER | -
MNXR63990_i | 2 5'-deoxyadenosine + 2 L-methionine zwitterion + a [lipoyl-carrier protein] N6-lipoyl-L-lysine ⇌ 2 S-adenosyl-L-methionine + a [lipoyl-carrier protein] N6-octanoyl-L-lysine + 2 hydrogen sulfide | intracellular | 2.8.1.8 | MetaCyc_GH3E_2604_MONOMER | -
MNXR63877_i | ATP + octanoate + lipoylprotein ⇌ diphosphate(3-) + AMP + a [lipoyl-carrier protein] N6-octanoyl-L-lysine | intracellular | - | - | -
MNXR63989_i | an octanoyl-[acp] + lipoylprotein ⇌ a [lipoyl-carrier protein] N6-octanoyl-L-lysine + holo-[acyl-carrier protein] | intracellular | 2.3.1.181 | MetaCyc_GH3E_3391_MONOMER | -
MNXR63809_i | holo-[acyl-carrier protein] + malonyl-CoA ⇌ CoA + a malonate decarboxylase (malonyl form) | intracellular | 2.3.1.- | - | -
MNXR23977_i | malonate(2-) + a malonate decarboxylase (acetyl form) ⇌ acetate + a malonate decarboxylase (malonyl form) | intracellular | 2.3.1.187 | - | -
MNXR23978_i | H(+) + a malonate decarboxylase (malonyl form) ⇌ CO(2) + a malonate decarboxylase (acetyl form) | intracellular | 4.1.1.87 | MetaCyc_GH3E_1070_MONOMER or MetaCyc_GH3E_1071_MONOMER or MetaCyc_GH3E_1072_MONOMER or MetaCyc_GH3E_1073_MONOMER or MetaCyc_GH3E_4659_MONOMER or MetaCyc_GH3E_4660_MONOMER or MetaCyc_GH3E_4661_MONOMER or MetaCyc_GH3E_4663_MONOMER | -
MNXR61463_i | H(+) + 3-methyl-2-oxobutanoate + an [apo BCAA dehydrogenase E2 protein] N6-lipoyl-L-lysine ⇌ an [apo BCAA dehydrogenase E2 protein] N6-S-[2-methylpropanoyl]dihydrolipoyl-L-lysine + CO(2) | intracellular | 1.2.4.4 | - | -
MNXR19382_i | isobutyryl-CoA + an [apo BCAA dehydrogenase E2 protein] N6-dihydrolipoyl-L-lysine ⇌ an [apo BCAA dehydrogenase E2 protein] N6-S-[2-methylpropanoyl]dihydrolipoyl-L-lysine + CoA | intracellular | 2.3.1.168 | - | -
MNXR37931_i | a cis-Δ3-decenoyl-[acp] + a malonyl-[acp] ⇌ a 3-oxo-cis-Δ5-dodecenoyl-[acp] + CO(2) + holo-[acyl-carrier protein] | intracellular | - | - | -
MNXR24130_i | H(+) + a 3-oxo-cis-Δ5-dodecenoyl-[acp] + NADPH ⇌ a 3R-hydroxy cis Δ5-dodecenoyl-[acp] + NADP(+) | intracellular | 1.1.1.100 | - | -
MNXR24131_i | a trans-Δ3-cis-Δ5-dodecenoyl-[acp] + H2O ⇌ a 3R-hydroxy cis Δ5-dodecenoyl-[acp] | intracellular | 4.2.1.59 | - | -
MNXR24381_i | a (1'-hydroxy-3',5'-dioxo-2'-(3''-oxobutanoyl)cyclohexyl)-3,5-dioxohexanethioate-[PKS-acp] + NADPH ⇌ a (1',5'-dihydroxy-3'-oxo-2'-(3''-oxobutanoyl)cyclohexyl)-3,5-dioxohexanethioate-[PKS-acp] + NADP(+) | intracellular | 1.3.1.- | MetaCyc_GH3E_458_MONOMER or MetaCyc_GH3E_3235_MONOMER or MetaCyc_GH3E_3878_MONOMER or MetaCyc_GH3E_4184_MONOMER or MetaCyc_GH3E_4966_MONOMER | -
MNXR62516_i | H(+) + H(+) + apo-4'-lycopenoate + NADPH ⇌ apo-4'-lycopenal + H2O + NADP(+) | intracellular | 1.2.1.- | MetaCyc_GH3E_695_MONOMER or MetaCyc_GH3E_865_MONOMER or MetaCyc_GH3E_1188_MONOMER or MetaCyc_GH3E_3233_MONOMER or MetaCyc_GH3E_3845_MONOMER | -
MNXR21848_i | all-trans-3,4-didehydrolycopene ⇌ apo-4'-lycopenal | intracellular | - | MetaCyc_GH3E_1556_MONOMER | -
MNXR20965_i | H(+) + a 3-oxo-cis-Δ7-tetradecenoyl-[acp] + NADPH ⇌ a 3R-hydroxy cis Δ7-tetradecenoyl-[acp] + NADP(+) | intracellular | 1.1.1.100 | - | -
MNXR20966_i | a 3R-hydroxy cis Δ7-tetradecenoyl-[acp] ⇌ a trans-Δ3-cis-Δ7-tetradecenoyl-[acp] + H2O | intracellular | 4.2.1.59 | - | -
MNXR20967_i | H(+) + a trans-Δ3-cis-Δ7-tetradecenoyl-[acp] + NADPH ⇌ a cis-Δ7-tetradecenoyl-[acp] + NADP(+) | intracellular | 1.3.1.10 | MetaCyc_GH3E_352_MONOMER or MetaCyc_GH3E_1153_MONOMER or MetaCyc_GH3E_2024_MONOMER | -
MNXR37316_i | a 3-oxo-cis-Δ9-hexadecenoyl-[acp] + CO(2) + holo-[acyl-carrier protein] ⇌ a cis-Δ7-tetradecenoyl-[acp] + a malonyl-[acp] | intracellular | 2.3.1.41 | MetaCyc_GH3E_3073_MONOMER | -
MNXR37413_i | a 3-oxo-pimelyl-[acp] methyl ester + CO(2) + holo-[acyl-carrier protein] ⇌ a glutaryl-[acp] methyl ester + a malonyl-[acp] | intracellular | 2.3.1.41 | MetaCyc_GH3E_353_MONOMER or MetaCyc_GH3E_2133_MONOMER or MetaCyc_GH3E_2134_MONOMER or MetaCyc_GH3E_2328_MONOMER or MetaCyc_GH3E_2709_MONOMER or MetaCyc_GH3E_2836_MONOMER | -
MNXR21508_i | H(+) + an enoylglutaryl-[acp] methyl ester + NADPH ⇌ a glutaryl-[acp] methyl ester + NADP(+) | intracellular | 1.3.1.10 | MetaCyc_GH3E_352_MONOMER or MetaCyc_GH3E_1153_MONOMER or MetaCyc_GH3E_2024_MONOMER | -
MNXR20969_i | H(+) + a 3-oxo-cis-Δ9-hexadecenoyl-[acp] + NADPH ⇌ a 3R-hydroxy cis Δ9-hexadecenoyl-[acp] + NADP(+) | intracellular | 1.1.1.100 | - | -
MNXR20970_i | a 3R-hydroxy cis Δ9-hexadecenoyl-[acp] ⇌ a trans-Δ3-cis-Δ9-hexadecenoyl-[acp] + H2O | intracellular | 4.2.1.59 | - | -
MNXR20971_i | H(+) + a trans-Δ3-cis-Δ9-hexadecenoyl-[acp] + NADPH ⇌ NADP(+) + a palmitoleoyl-[acp] | intracellular | 1.3.1.10 | MetaCyc_GH3E_352_MONOMER or MetaCyc_GH3E_1153_MONOMER or MetaCyc_GH3E_2024_MONOMER | -
MNXR36778_i | a 3-oxo-cis-vaccenoyl-[acp] + CO(2) + holo-[acyl-carrier protein] ⇌ a palmitoleoyl-[acp] + a malonyl-[acp] | intracellular | 2.3.1.179 | - | -
MNXR64084_i | a cis-delta15-C34:1-[acp] + a malonyl-[acp] ⇌ a cis-delta17-3-oxo-C36:1-[acp] + CO(2) + holo-[acyl-carrier protein] | intracellular | 2.3.1.41 | MetaCyc_GH3E_353_MONOMER or MetaCyc_GH3E_2133_MONOMER or MetaCyc_GH3E_2134_MONOMER or MetaCyc_GH3E_2328_MONOMER or MetaCyc_GH3E_2709_MONOMER or MetaCyc_GH3E_2836_MONOMER | -
MNXR64086_i | H(+) + a cis-delta17-3-oxo-C36:1-[acp] + NADPH ⇌ a cis-delta17-3-hydroxyC36:1-[acp] + NADP(+) | intracellular | 1.1.1.100 | - | -
MNXR7114_i: aldehyde:NADP+ oxidoreductase | H2O + aldehyde + NADP(+) ⇌ 2 H(+) + NADPH + fatty acid anion | intracellular | 1.2.1.4, 1.2.1.5 | MetaCyc_GH3E_695_MONOMER or MetaCyc_GH3E_865_MONOMER or MetaCyc_GH3E_1188_MONOMER or MetaCyc_GH3E_3233_MONOMER or MetaCyc_GH3E_3845_MONOMER | -
MNXR59173_i: Carboxylic-ester hydrolase | H(+) + fatty acid anion + a primary alcohol ⇌ carboxylic ester + H2O | intracellular | 3.1.1.1 | MetaCyc_GH3E_102_MONOMER | -
MNXR35946_i: Monocarboxylic acid amide amidohydrolase | H2O + monocarboxylic acid amide ⇌ H(+) + NH4(+) + fatty acid anion | intracellular | 3.5.1.4 | MetaCyc_GH3E_1227_MONOMER or MetaCyc_GH3E_1147_MONOMER or MetaCyc_GH3E_1694_MONOMER or MetaCyc_GH3E_1711_MONOMER or MetaCyc_GH3E_3718_MONOMER | -
MNXR63220_i | H2O + fatty aldehyde + NAD(+) ⇌ H(+) + NADH(2-) + fatty acid anion | intracellular | 1.2.1.3 | MetaCyc_GH3E_1989_MONOMER | -
MNXR6741_i: Acyl phosphate phosphohydrolase | H(+) + fatty acid anion + phosphate ⇌ acyl monophosphate + H2O | intracellular | 3.6.1.7 | MetaCyc_GH3E_3393_MONOMER | -
MNXR61847_i | acetate + a 2,3,4-saturated fatty acyl CoA ⇌ acetyl-CoA(4-) + fatty acid anion | intracellular | 2.8.3.8 | MetaCyc_GH3E_647_MONOMER or MetaCyc_GH3E_841_MONOMER | -
MNXR61851_i | CoA + acetoacetyl-CoA ⇌ 2 acetyl-CoA(4-) | intracellular | 2.3.1.9 | MetaCyc_GH3E_871_MONOMER or MetaCyc_GH3E_1087_MONOMER or MetaCyc_GH3E_511_MONOMER or MetaCyc_GH3E_646_MONOMER or MetaCyc_GH3E_651_MONOMER or MetaCyc_GH3E_746_MONOMER or MetaCyc_GH3E_844_MONOMER or MetaCyc_GH3E_1063_MONOMER or MetaCyc_GH3E_2030_MONOMER or MetaCyc_GH3E_2220_MONOMER or MetaCyc_GH3E_2254_MONOMER or MetaCyc_GH3E_3138_MONOMER | -
MNXR62028_i | CoA + 2-methylacetoacetyl-CoA(4-) ⇌ acetyl-CoA(4-) + propanoyl-CoA | intracellular | 2.3.1.9 | MetaCyc_GH3E_511_MONOMER or MetaCyc_GH3E_646_MONOMER or MetaCyc_GH3E_651_MONOMER or MetaCyc_GH3E_746_MONOMER or MetaCyc_GH3E_844_MONOMER or MetaCyc_GH3E_1063_MONOMER or MetaCyc_GH3E_2030_MONOMER or MetaCyc_GH3E_2220_MONOMER or MetaCyc_GH3E_2254_MONOMER or MetaCyc_GH3E_3138_MONOMER | -
MNXR62625_i | CoA + β-ketovaleryl-CoA ⇌ acetyl-CoA(4-) + propanoyl-CoA | intracellular | 2.3.1.9 | MetaCyc_GH3E_511_MONOMER or MetaCyc_GH3E_646_MONOMER or MetaCyc_GH3E_651_MONOMER or MetaCyc_GH3E_746_MONOMER or MetaCyc_GH3E_844_MONOMER or MetaCyc_GH3E_1063_MONOMER or MetaCyc_GH3E_2030_MONOMER or MetaCyc_GH3E_2220_MONOMER or MetaCyc_GH3E_2254_MONOMER or MetaCyc_GH3E_3138_MONOMER | -
MNXR62077_i | diphosphate(3-) + AMP + propanoyl-CoA ⇌ CoA + ATP + propionate | intracellular | 6.2.1.17 | MetaCyc_GH3E_4462_MONOMER | -
MNXR61478_i | H2O + oxaloacetate + propanoyl-CoA ⇌ H(+) + CoA + (2S,3S)-2-methylcitrate(3-) | intracellular | 2.3.3.5 | MetaCyc_GH3E_3558_MONOMER | -
MNXR33677_i | (Z)-but-2-ene-1,2,3-tricarboxylate + H2O ⇌ (2S,3S)-2-methylcitrate(3-) | intracellular | 4.2.1.79 | MetaCyc_GH3E_3559_MONOMER | -
MNXR62331_i | H(+) + NADH(2-) + bicarbonate + propanoyl-CoA ⇌ CoA + H2O + NAD(+) + (S)-methylmalonate semialdehyde | intracellular | 1.2.1.27 | - | -
RXN-14056 | (R)-methylmalonate-semialdehyde ⇌ (S)-methylmalonate semialdehyde | intracellular | - | - | -
MNXR16307_i: 4-(phosphonooxy)threonine:NAD oxidoreductase | NADH(2-) + 3-ammonio-2-oxopropyl phosphate(1-) + CO(2) ⇌ 4-(phosphonooxy)-L-threonine + NAD(+) | intracellular | 1.1.1.262 | MetaCyc_GH3E_2335_MONOMER or MetaCyc_GH3E_4494_MONOMER | -
MNXR57497_i: hydrogen:NAD+, ferredoxin oxidoreductase | 5 H(+) + NADH(2-) + 2 reduced ferredoxin ⇌ 2 oxidized ferredoxin + NAD(+) + 2 H2 | intracellular | 1.12.1.4 | MetaCyc_GH3E_4642_MONOMER | -
MNXR56779_i: hydrogen:ferredoxin oxidoreductase | 2 H(+) + reduced ferredoxin ⇌ oxidized ferredoxin + H2 | intracellular | 1.12.7.2, 1.12.99.- | MetaCyc_GH3E_4642_MONOMER | -
MNXR57132_i | H(+) + CO(2) + reduced ferredoxin ⇌ oxidized ferredoxin + H2O + carbon monoxide | intracellular | 1.2.7.4 | MetaCyc_GH3E_1653_MONOMER | -
MNXR61462_i | 2 H(+) + 2 ferrocytochrome b-561 + CO(2) ⇌ 2 ferricytochrome b-561 + H2O + carbon monoxide | intracellular | 1.2.2.4 | MetaCyc_GH3E_1653_MONOMER | -
MNXR61853_i | CoA + a [methyl-Co(III) corrinoid Fe-S protein] + carbon monoxide ⇌ acetyl-CoA(4-) + a [Co(I) corrinoid Fe-S protein] | intracellular | 2.3.1.169 | MetaCyc_GH3E_42_MONOMER | -
MNXR20546_i | 5-methyltetrahydrofolate(2-) + a [Co(I) corrinoid Fe-S protein] ⇌ (6S)-5,6,7,8-tetrahydrofolate + a [methyl-Co(III) corrinoid Fe-S protein] | intracellular | 2.1.1.258 | - | -
MNXR18591_i: R09093 | (6R)-5,10-methylenetetrahydrofolate + H2O ⇌ formaldehyde + (6S)-5,6,7,8-tetrahydrofolate | intracellular | - | - | -
MNXR4427_i: methanol:hydrogen-peroxide oxidoreductase | 2 H2O + formaldehyde ⇌ methanol + hydrogen peroxide | intracellular | 1.11.1.21, 1.11.1.6, 1.11.1.7 | RPC_3625 or RPC_0361 or RPC_1907 or RPC_1910 or RPC_1908 or RPC_1909 or RPC_1913 or RPC_1914 or RPC_1915 or RPC_1916 or RPC_1917 | -
MNXR21513_i | H(+) + a pimelyl-[acp] + methanol ⇌ a pimelyl-[acp] methyl ester + H2O | intracellular | 3.1.1.85 | - | -
MNXR21512_i | H(+) + an enoylpimelyl-[acp] methyl ester + NADPH ⇌ a pimelyl-[acp] methyl ester + NADP(+) | intracellular | 1.3.1.10 | MetaCyc_GH3E_352_MONOMER or MetaCyc_GH3E_1153_MONOMER or MetaCyc_GH3E_2024_MONOMER | -
RXN-14023 | glycolaldehyde + H(+) + NADPH ⇌ ethylene glycol + NADP(+) | intracellular | - | MetaCyc_GH3E_695_MONOMER or MetaCyc_GH3E_865_MONOMER or MetaCyc_GH3E_1188_MONOMER or MetaCyc_GH3E_3233_MONOMER or MetaCyc_GH3E_3845_MONOMER | -
MNXR63197_i | H(+) + 3-oxo-3-phenylpropionyl-CoA + NADPH ⇌ 3-hydroxy-3-phenylpropionyl-CoA + NADP(+) | intracellular | - | - | -
MNXR22491_i | H2O + (E)-cinnamoyl-CoA(4-) ⇌ 3-hydroxy-3-phenylpropionyl-CoA | intracellular | - | - | -
MNXR64043_i | H(+) + a cis-delta21-3-oxo-C40:1-[acp] + NADPH ⇌ a cis-delta21-3-hydroxyC40:1-[acp] + NADP(+) | intracellular | 1.1.1.100 | - | -
MNXR64012_i | H(+) + a cis-delta19-3-oxo-C38:1-[acp] + NADPH ⇌ a cis-delta19-3-hydroxyC38:1-[acp] + NADP(+) | intracellular | 1.1.1.100 | - | -
MNXR55919_i: squalene synthase | H(+) + 2 Farnesyl diphosphate + NADPH ⇌ 2 diphosphate(3-) + squalene + NADP(+) | intracellular | 2.5.1.21 | MetaCyc_GH3E_1276_MONOMER or MetaCyc_GH3E_1740_MONOMER or MetaCyc_GH3E_1741_MONOMER | -
MNXR64051_i | H(+) + a cis-delta15-3-oxo-C34:1-[acp] + NADPH ⇌ a cis-delta15-3-hydroxyC34:1-[acp] + NADP(+) | intracellular | 1.1.1.100 | - | -
MNXR64039_i | H(+) + a cis-delta13-3-oxo-C32:1-[acp] + NADPH ⇌ a cis-delta13-3-hydroxyC32:1-[acp] + NADP(+) | intracellular | 1.1.1.100 | - | -
MNXR62581_i | H(+) + plastoquinone-9 + NADPH ⇌ plastoquinol-9 + NADP(+) | intracellular | 1.6.5.2 | MetaCyc_GH3E_112_MONOMER | -
MNXR26753_i | 2 plastoquinol-9 + dioxygen ⇌ 2 plastoquinone-9 + 2 H2O + 4 hnu | intracellular | 1.10.3.9 | MetaCyc_GH3E_4127_MONOMER | -
MNXR64021_i | H(+) + a cis-delta11-3-oxo-C30:1-[acp] + NADPH ⇌ a cis-delta11-3-hydroxyC30:1-[acp] + NADP(+) | intracellular | 1.1.1.100 | - | -
MNXR60400_i: NADPH:quinone oxidoreductase | H(+) + a quinone + NADPH ⇌ a quinol + NADP(+) | intracellular | 1.6.5.10, 1.6.5.2 | MetaCyc_GH3E_112_MONOMER | -
MNXR37177_i | a quinone + (S)-malate ⇌ a quinol + oxaloacetate | intracellular | 1.1.5.4 | MetaCyc_GH3E_1722_MONOMER | -
MNXR1171_i: citrate oxaloacetate-lyase (forming acetate from the pro-S carboxymethyl group of citrate) | citrate ⇌ acetate + oxaloacetate | intracellular | 4.1.3.6 | RPC_0233 or RPC_2450 | -
MNXR15807_i: O3-acetyl-L-serine:thiosulfate 2-amino-2-carboxyethyltransferase (reducing, L-cysteine-forming) | H(+) + thioredoxin + trioxidosulfanidosulfate(1-) + O-acetyl-L-serine zwitterion ⇌ thioredoxin disulfide + acetate + L-cysteine zwitterion + HSO(3)(-) | intracellular | 2.5.1.47, 2.5.1.49, 4.2.99.8 | RPC_2023 or RPC_2553 or RPC_2594 or RPC_3639 or RPC_1331 or RPC_2691 or RPC_4056 | -
MNXR20224_i | acetate + ATP + a [citrate-lyase] (thiol form) ⇌ diphosphate(3-) + AMP + a [citrate-lyase] (acetyl form) | intracellular | 6.2.1.22 | - | -
MNXR19391_i | S-acetylphosphopantotheine(2-) + a [citrate-lyase] (thiol form) ⇌ D-pantetheine 4'-phosphate + a [citrate-lyase] (acetyl form) | intracellular | 2.3.1.49 | - | -
MNXR20227_i | 6 H2O + a [citrate-lyase] (acetyl form) ⇌ 6 acetate + a [citrate-lyase] (thiol form) | intracellular | 3.1.2.16 | - | -
MNXR20229_i | citrate + a [citrate-lyase] (acetyl form) ⇌ a [citrate-lyase] (citryl form) + acetate | intracellular | 2.8.3.10 | - | -
MNXR20228_i | oxaloacetate + a [citrate-lyase] (acetyl form) ⇌ a [citrate-lyase] (citryl form) | intracellular | 4.1.3.34 | MetaCyc_GH3E_237_MONOMER | -
MNXR8903_i: malonate carboxy-lyase (biotin-independent/biotin-dependent) | H(+) + malonate(2-) ⇌ CO(2) + acetate | intracellular | 4.1.1.88, 4.1.1.89 | MetaCyc_GH3E_1070_MONOMER or MetaCyc_GH3E_1071_MONOMER or MetaCyc_GH3E_1072_MONOMER or MetaCyc_GH3E_1073_MONOMER or MetaCyc_GH3E_4659_MONOMER or MetaCyc_GH3E_4660_MONOMER or MetaCyc_GH3E_4661_MONOMER or MetaCyc_GH3E_4663_MONOMER | -
MNXR15376_i: O3-Acetyl-L-serine acetate-lyase (adding hydrogen sulfide) | 2 H(+) + acetate + L-selenocysteine zwitterion ⇌ H(+) + O-acetyl-L-serine zwitterion + hydrogen selenide | intracellular | 2.5.1.47 | MetaCyc_GH3E_2583_MONOMER or MetaCyc_GH3E_2626_MONOMER or MetaCyc_GH3E_3689_MONOMER | -
MNXR62703_i | H(+) + NADPH + glutathioselenol(1-) ⇌ NADP(+) + glutathione + hydrogen selenide | intracellular | - | - | -
MNXR59599_i: S-(2-Hydroxyacyl)glutathione hydrolase | H2O + S-(2-hydroxyacyl)glutathione ⇌ glutathione + 2-hydroxy carboxylate | intracellular | 3.1.2.6 | MetaCyc_GH3E_515_MONOMER | -
MNXR23659_i | hypoglycin A + glutathione ⇌ hypoglycin B + L-cysteinylglycine | intracellular | 2.3.2.2 | MetaCyc_GH3E_21_MONOMER or MetaCyc_GH3E_1372_MONOMER or MetaCyc_GH3E_3003_MONOMER | -
MNXR62701_i | H(+) + NADPH + selenodiglutathione(2-) ⇌ H(+) + NADP(+) + glutathione + glutathioselenol(1-) | intracellular | - | - | -
MNXR62674_i | 3 H(+) + selenous acid + AMP + glutathione disulfide(2-) ⇌ 2 H(+) + adenosine 5'-phosphoselenate + 2 glutathione | intracellular | 1.8.4.9 | - | -
MNXR20655_i | 2 glutathione + an oxidized glutaredoxin ⇌ glutathione disulfide(2-) + a reduced glutaredoxin | intracellular | 1.8.4.- | - | -
MNXR24028_i | H2O + arsenite(1-) + an oxidized glutaredoxin ⇌ a reduced glutaredoxin + arsenate(2-) | intracellular | 1.20.4.1 | MetaCyc_GH3E_626_MONOMER | -
MNXR64035_i | H(+) + a cis-delta9-3-oxo-C28:1-[acp] + NADPH ⇌ a cis-delta9-3-hydroxyC28:1-[acp] + NADP(+) | intracellular | 1.1.1.100 | - | -
MNXR61445_i | H(+) + a 2-oxocarboxylate + NADPH ⇌ NADP(+) + a D-2-hydroxyacid | intracellular | 1.1.1.272 | MetaCyc_GH3E_109_MONOMER | -
MNXR64052_i | H(+) + a cis-delta7-3-oxo-C26:1-[acp] + NADPH ⇌ a cis-delta7-3-hydroxyC26:1-[acp] + NADP(+) | intracellular | 1.1.1.100 | - | -
MNXR63181_i | H(+) + 2-oxobutanoate + NADPH ⇌ 2-hydroxybutyrate + NADP(+) | intracellular | 1.1.1.272 | - | -
MNXR64080_i | H(+) + a cis-delta5-3-oxo-C24:1-[acp] + NADPH ⇌ a cis-delta5-3-hydroxyC24:1-[acp] + NADP(+) | intracellular | 1.1.1.100 | - | -
MNXR24442_i | NADPH + a 3-oxo-behenoyl-[acp] ⇌ NADP(+) + a (R)-3-hydroxybehenoyl-[acp] | intracellular | 1.1.1.100 | - | -
MNXR24505_i | H2O + a trans-docos-2-enoyl-[acp] ⇌ a (R)-3-hydroxybehenoyl-[acp] | intracellular | 4.2.1.- | - | -
MNXR56780_i: hydrogen:NADP+ oxidoreductase | H(+) + NADPH ⇌ NADP(+) + H2 | intracellular | 1.12.1.2, 1.12.1.3 | MetaCyc_GH3E_4642_MONOMER | -
MNXR63898_i | 2 H(+) + H2 + a menaquinone ⇌ 2 H(+) + a menaquinol | intracellular | 1.12.99.6 | MetaCyc_GH3E_3823_MONOMER or MetaCyc_GH3E_3824_MONOMER or MetaCyc_GH3E_3827_MONOMER or MetaCyc_GH3E_4642_MONOMER or MetaCyc_GH3E_3825_MONOMER | -
MNXR52112_i | succinate(2-) + a menaquinone ⇌ a menaquinol + fumarate(2-) | intracellular | 1.3.5.4 | MetaCyc_GH3E_72_MONOMER | -
MNXR52452_i | a menaquinol + oxaloacetate ⇌ a menaquinone + (S)-malate | intracellular | 1.1.5.4 | - | -
MNXR63934_i | protoporphyrinogen(2-) + 3 a menaquinone ⇌ 3 a menaquinol + Protoporphyrin | intracellular | 1.3.5.3 | - | -
MNXR52433_i | H2O + trimethylamine + a menaquinone ⇌ H(+) + a menaquinol + trimethylamine N-oxide | intracellular | 1.7.2.3 | MetaCyc_GH3E_668_MONOMER or MetaCyc_GH3E_671_MONOMER or MetaCyc_GH3E_1774_MONOMER or MetaCyc_GH3E_1900_MONOMER | -
MNXR22505_i | L-canavanine + fumarate(2-) ⇌ canavaninosuccinate | intracellular | 4.3.2.1 | MetaCyc_GH3E_4947_MONOMER | -
MNXR20784_i | H(+) + canavaninosuccinate + diphosphate(3-) + AMP ⇌ O-ureidohomoserine + ATP + L-aspartate(1-) | intracellular | 6.3.4.5 | MetaCyc_GH3E_31_MONOMER | -
MNXR56781_i: Hydrogen:NAD+ oxidoreductase | H(+) + NADH(2-) ⇌ NAD(+) + H2 | intracellular | 1.12.1.2, 1.8.1.15 | MetaCyc_GH3E_4642_MONOMER | -
MNXR62576_i | 2 H(+) + a reduced hydrogenase 3 ⇌ an oxidized hydrogenase 3 + H2 | intracellular | - | MetaCyc_GH3E_4642_MONOMER | -
MNXR22038_i | H(+) + a reduced hydrogenase 3 + CO(2) ⇌ an oxidized hydrogenase 3 + formate | intracellular | - | MetaCyc_GH3E_4648_MONOMER or MetaCyc_GH3E_4716_MONOMER | -
MNXR2552_i: glycinamide ribonucleotide transformylase | H(+) + N(2)-formyl-N(1)-(5-phospho-D-ribosyl)glycinamide(2-) + ADP + phosphate ⇌ ATP + formate + N(1)-(5-phospho-D-ribosyl)glycinamide(1-) | intracellular | 2.1.2.- | - | -
MNXR2834_i: GTP 7,8-8,9-dihydrolase | H2O + GTP ⇌ H(+) + formate + 7,8-dihydroneopterin 3'-triphosphate(4-) | intracellular | 3.5.4.16 | MetaCyc_GH3E_3153_MONOMER | -
MNXR63351_i | 2 H(+) + H2O + dioxygen + 4-Imidazolone-5-propanoate ⇌ NH4(+) + formate + 4-oxoglutaramate | intracellular | - | - | -
MNXR22864_i | H2O + formyl-isoglutamine ⇌ formate + L-isoglutamine | intracellular | - | - | -
MNXR63855_i | formate + oxalyl-CoA(5-) ⇌ oxalate(2-) + formyl-CoA | intracellular | 2.8.3.16 | MetaCyc_GH3E_409_MONOMER or MetaCyc_GH3E_1877_MONOMER | -
MNXR62057_i | H(+) + oxalyl-CoA(5-) ⇌ CO(2) + formyl-CoA | intracellular | 4.1.1.8 | - | -
MNXR55115_i | H(+) + H(+) + 3-ureido-isobutyrate + H2O ⇌ CO(2) + NH4(+) + (R)-3-aminoisobutyric acid zwitterion | intracellular | 3.5.1.6 | MetaCyc_GH3E_3052_MONOMER | -
MNXR62641_i | 2 H(+) + 2-Methyl-4-amino-5-hydroxymethylpyrimidine diphosphate + (R,Z)- 2-(2-carboxy-4-methylthiazol-5(2H)-ylidene)ethyl phosphate ⇌ diphosphate(3-) + CO(2) + thiamine(1+) monophosphate(2-) | intracellular | 2.5.1.3 | MetaCyc_GH3E_2188_MONOMER | -
MNXR62640_i | 2 H(+) + 2-Methyl-4-amino-5-hydroxymethylpyrimidine diphosphate + 2-(2-carboxy-4-methylthiazol-5-yl)ethyl phosphate ⇌ diphosphate(3-) + CO(2) + thiamine(1+) monophosphate(2-) | intracellular | 2.5.1.3 | MetaCyc_GH3E_2188_MONOMER | -
MNXR19607_i | 2 H(+) + a [2-oxoglutarate dehydrogenase E2 protein] N6-lipoyl-L-lysine + 2-oxoglutarate ⇌ a [2-oxoglutarate dehydrogenase E2 protein] N6-S-succinyldihydrolipoyl-L-lysine + CO(2) | intracellular | 1.2.4.2 | MetaCyc_GH3E_195_MONOMER | -
MNXR63852_i | H(+) + a [2-oxoglutarate dehydrogenase E2 protein] N6-dihydrolipoyl-L-lysine + succinyl-CoA ⇌ CoA + a [2-oxoglutarate dehydrogenase E2 protein] N6-S-succinyldihydrolipoyl-L-lysine | intracellular | 2.3.1.61 | MetaCyc_GH3E_194_MONOMER or MetaCyc_GH3E_2521_MONOMER | -
MNXR22886_i | H(+) + 3-methyl-2-oxobutanoate ⇌ CO(2) + isobutyraldehyde | intracellular | 4.1.1.72 | - | -
MNXR22890_i | H(+) + NADH(2-) + isobutyraldehyde ⇌ isobutanol + NAD(+) | intracellular | 1.1.1.1 | MetaCyc_GH3E_4549_MONOMER or MetaCyc_GH3E_108_MONOMER | -
MNXR22908_i | H(+) + NADH(2-) + 2-methylbutanal ⇌ 2-methylbutan-1-ol + NAD(+) | intracellular | 1.1.1.1 | MetaCyc_GH3E_4549_MONOMER or MetaCyc_GH3E_108_MONOMER | -
MNXR21032_i | H(+) + NADH(2-) + (5-hydroxyindol-3-yl)acetaldehyde ⇌ NAD(+) + 5-hydroxytryptophol | intracellular | 1.1.1.1 | MetaCyc_GH3E_4549_MONOMER or MetaCyc_GH3E_108_MONOMER | -
MNXR23954_i | H(+) + NADH(2-) + a trans hexadecenoyl-[acp] ⇌ a palmitoyl-[acp] + NAD(+) | intracellular | 1.3.1.9 | - | -
MNXR63788_i | H(+) + a palmitoyl-[acp] + malonyl-CoA ⇌ a 3-oxo-stearoyl-[acp] + CoA + CO(2) | intracellular | 2.3.1.41 | MetaCyc_GH3E_3073_MONOMER or MetaCyc_GH3E_353_MONOMER or MetaCyc_GH3E_2133_MONOMER or MetaCyc_GH3E_2134_MONOMER or MetaCyc_GH3E_2328_MONOMER or MetaCyc_GH3E_2709_MONOMER or MetaCyc_GH3E_2836_MONOMER | -
MNXR23932_i | H(+) + a 3-oxo-stearoyl-[acp] + NADPH ⇌ a (R)-3-hydroxystearoyl-[acp] + NADP(+) | intracellular | 1.1.1.100 | - | -
MNXR23933_i | a trans-octadec-2-enoyl-[acp] + H2O ⇌ a (R)-3-hydroxystearoyl-[acp] | intracellular | 4.2.1.59 | - | -
MNXR56664_i: Acyl-[acyl-carrier protein]:NADP+ oxidoreductase | H(+) + a trans-2-enoyl-[acyl-carrier protein] + NADPH ⇌ NADP(+) + acyl-[acyl-carrier protein] | intracellular | 1.3.1.10, 1.3.1.39 | MetaCyc_GH3E_352_MONOMER or MetaCyc_GH3E_1153_MONOMER or MetaCyc_GH3E_2024_MONOMER | -
RXN-13834 | acyl-[acyl-carrier protein] + 2 a reduced flavodoxin + 3 dioxygen ⇌ a pimelyl-[acp] + an n-alkanal + 2 an oxidized flavodoxin + 3 H2O + H(+) | intracellular | - | - | -
RXN-13991 | a 7,8-dihydroxy-long-chain acyl-[acp]: + dioxygen + a reduced flavodoxin ⇌ 7-oxoheptanoyl-[acyl-carrier-protein]: + an n-alkanal + 2 H2O + an oxidized flavodoxin | intracellular | - | - | -
RXN-13836 | a 7-hydroxy-long-chain acyl-[acp]: + a reduced flavodoxin + dioxygen ⇌ a 7,8-dihydroxy-long-chain acyl-[acp]: + an oxidized flavodoxin + H2O | intracellular | - | - | -
MNXR24366_i | H2O + dGTP(3-) + an oxidized flavodoxin ⇌ a reduced flavodoxin + GTP | intracellular | - | - | -
MNXR24363_i | H2O + dCTP(3-) + an oxidized flavodoxin ⇌ a reduced flavodoxin + CTP(3-) | intracellular | - | - | -
MNXR24364_i | H2O + an oxidized flavodoxin + dUTP(3-) ⇌ UTP (3-) + a reduced flavodoxin | intracellular | - | - | -
MNXR24870_i | diphosphate(3-) + a uridylylated PII protein ⇌ a PII protein + UTP (3-) | intracellular | 2.7.7.59 | MetaCyc_GH3E_347_MONOMER | -
MNXR63932_i | H(+) + a 1,2-diacylglycerol-3-phosphate + CTP(3-) ⇌ diphosphate(3-) + a CDP-2,3,4-saturated-diacylglycerol | intracellular | 2.7.7.41 | MetaCyc_GH3E_2470_MONOMER | -
MNXR61616_i | 2 H(+) + a citrate lyase apo-[acyl-carrier protein] + 2'-(5''-triphosphoribosyl)-3'-dephospho-CoA ⇌ diphosphate(3-) + a citrate lyase holo-[acyl-carrier protein] | intracellular | 2.7.7.61 | - | -
MNXR62071_i | ATP + messenger RNA ⇌ diphosphate(3-) + messenger RNA | intracellular | 2.7.7.19 | MetaCyc_GH3E_932_MONOMER | -
MNXR8828_i: GTP:GTP guanylyltransferase | 2 diphosphate(3-) + c-di-GMP(2-) ⇌ 2 GTP | intracellular | 2.7.7.65 | MetaCyc_GH3E_288_MONOMER or MetaCyc_GH3E_323_MONOMER or MetaCyc_GH3E_509_MONOMER or MetaCyc_GH3E_591_MONOMER or MetaCyc_GH3E_1484_MONOMER or MetaCyc_GH3E_1486_MONOMER or MetaCyc_GH3E_1757_MONOMER or MetaCyc_GH3E_1768_MONOMER or MetaCyc_GH3E_2181_MONOMER or MetaCyc_GH3E_2233_MONOMER or MetaCyc_GH3E_2870_MONOMER or MetaCyc_GH3E_3164_MONOMER or MetaCyc_GH3E_3403_MONOMER or MetaCyc_GH3E_3572_MONOMER or MetaCyc_GH3E_3574_MONOMER or MetaCyc_GH3E_3876_MONOMER or MetaCyc_GH3E_4015_MONOMER or MetaCyc_GH3E_4695_MONOMER or MetaCyc_GH3E_4767_MONOMER or MetaCyc_GH3E_4821_MONOMER | -